Pathway: DNA replication - Enterococcus sp. CR-Ec1
KEGG pathway eni03030
Organism: Enterococcus sp. CR-Ec1 (Prokaryotes > Bacteria > Bacilli > Enterococcus)
Derived from the reference map by orthology, which does not show that the pathway is active here.
Only part of this genome's gene assignments is listed here.
Class: Genetic Information Processing > Replication and repair

A complex network of interacting proteins and enzymes is required for DNA replication. Generally, DNA replication follows a multistep enzymatic pathway. At the DNA replication fork, a DNA helicase (DnaB or MCM complex) precedes the DNA synthetic machinery and unwinds the duplex parental DNA in cooperation with the SSB or RPA. On the leading strand, replication occurs continuously in a 5 to 3 direction, whereas on the lagging strand, DNA replication occurs discontinuously by synthesis and joining of short Okazaki fragments. In prokaryotes, the leading strand replication apparatus consists of a DNA polymerase (pol III core), a sliding clamp (beta), and a clamp loader (gamma delta complex). The DNA primase (DnaG) is needed to form RNA primers. Normally, during replication of the lagging-strand DNA template, an RNA primer is removed either by an RNase H or by the 5 to 3 exonuclease activity of DNA pol I, and the DNA ligase joins the Okazaki fragments. In eukaryotes, three DNA polymerases (alpha, delta, and epsilon) have been identified. DNA primase forms a permanent complex with DNA polymerase alpha. PCNA and RFC function as a clamp and a clamp loader. FEN 1 and RNase H1 remove the RNA from the Okazaki fragments and DNA ligase I joins the DNA.

## Genes
ligA (CXM95_09585): DNA ligase (NAD+) [K01972; EC 6.5.1.2]
CXM95_05560: DNA primase [K02316; EC 2.7.7.101]
polA (CXM95_09470): DNA polymerase I [K02335; EC 2.7.7.7]
polC (CXM95_05905): PolC-type DNA polymerase III [K03763; EC 2.7.7.7]
